A KEGG organism pathway
Organism: Pseudomonas protegens Pf-5 (Prokaryotes > Bacteria > other Gammaproteobacteria > Pseudomonas) (part 2 of 3)
The steps and any description are KEGG's general ones. This genome's genes are matched to them by orthology.

[Reaction sequence 18 (genes listed for only part of it)]
(6) (S)-Malate <=> Oxaloacetate. Reaction R00342. No gene is listed for this step.

[Reaction sequence 19 (genes listed for only part of it)]
(1) D-Glucose 1-phosphate <=> ADP-glucose. Reaction R00948. No gene is listed for this step.
(2) ADP-glucose <=> Amylose. ADP-glucose + Amylose <=> ADP + Amylose (R02421, EC 2.4.1.21). Catalysed by starch synthase: glgA (PFL_2887).
(3) Amylose <=> Starch (R02110, EC 2.4.1.18). Catalysed by 1,4-alpha-glucan branching enzyme: glgB (PFL_2874).
(4) Starch <=> Maltodextrin. Starch + n H2O <=> (n+1) Maltodextrin (R11261, EC 3.2.1.68). Catalysed by isoamylase: glgX (PFL_2882).
(5) Maltodextrin <=> 1-alpha-D-[(1->4)-alpha-D-Glucosyl](n-1)-alpha-D-glucopyranoside (R01824, EC 5.4.99.15). Catalysed by (1->4)-alpha-D-glucan 1-alpha-D-glucosylmutase: treY (PFL_2884).
(6) 1-alpha-D-[(1->4)-alpha-D-Glucosyl](n-1)-alpha-D-glucopyranoside <=> alpha,alpha-Trehalose. 1-alpha-D-[(1->4)-alpha-D-Glucosyl](n-1)-alpha-D-glucopyranoside + H2O <=> alpha,alpha-Trehalose + Maltodextrin (R11256, EC 3.2.1.141). Catalysed by maltooligosyltrehalose trehalohydrolase: treZ (PFL_2886).

[Reaction sequence 20 (genes listed for only part of it)]
(1) Ammonia <=> L-Glutamine. ATP + L-Glutamate + Ammonia <=> ADP + Orthophosphate + L-Glutamine (R00253, EC 6.3.1.2). Catalysed by glutamine synthetase: glnA_2 (PFL_0386), glnA_1 (PFL_2245), puuA (PFL_2341), glnA_3 (PFL_2473), PFL_2952, PFL_4488, PFL_5928, puuA (PFL_5930).
(2) L-Glutamine <=> Carbamoyl phosphate. 2 ATP + L-Glutamine + HCO3- + H2O <=> 2 ADP + Orthophosphate + L-Glutamate + Carbamoyl phosphate (R00575, EC 6.3.5.5). Catalysed by carbamoyl-phosphate synthase large subunit: carB (PFL_0831); carbamoyl-phosphate synthase small subunit: carA (PFL_0830).
(3) Carbamoyl phosphate <=> L-Citrulline. Carbamoyl phosphate + L-Ornithine <=> Orthophosphate + L-Citrulline (R01398, EC 2.1.3.3). Catalysed by ornithine carbamoyltransferase: argF_1 (PFL_4636), argF_2 (PFL_4863).
(4) L-Citrulline <=> N-(L-Arginino)succinate. ATP + L-Citrulline + L-Aspartate <=> AMP + Diphosphate + N-(L-Arginino)succinate (R01954, EC 6.3.4.5). Catalysed by argininosuccinate synthase: argG (PFL_4853).
(5) N-(L-Arginino)succinate <=> L-Arginine. N-(L-Arginino)succinate <=> Fumarate + L-Arginine (R01086, EC 4.3.2.1). Catalysed by argininosuccinate lyase: argH (PFL_6004).
(6) L-Arginine <=> CO2 + Ammonia. Reaction R13308. No gene is listed for this step.

[Reaction sequence 21 (genes listed for only part of it)]
(1) L-Valine <=> 3-Methyl-2-oxobutanoic acid. Reaction R01214 (ilvE), as in step 5 of reaction sequence 1.
(2) 3-Methyl-2-oxobutanoic acid <=> 2-Dehydropantoate. 5,10-Methylenetetrahydrofolate + 3-Methyl-2-oxobutanoic acid + H2O <=> Tetrahydrofolate + 2-Dehydropantoate (R01226, EC 2.1.2.11). Catalysed by 3-methyl-2-oxobutanoate hydroxymethyltransferase: panB_1 (PFL_5227), panB_2 (PFL_5277).
(3) 2-Dehydropantoate <=> (R)-Pantoate. (R)-Pantoate + NADP+ <=> 2-Dehydropantoate + NADPH + H+ (R02472, EC 1.1.1.169). Catalysed by 2-dehydropantoate 2-reductase: panE_1 (PFL_3476), panE_2 (PFL_4271), panE_3 (PFL_4776).
(4) New starting compound: L-Aspartate <=> beta-Alanine. Reaction R00489. No gene is listed for this step.
(5) (R)-Pantoate + beta-Alanine <=> Pantothenate. ATP + (R)-Pantoate + beta-Alanine <=> AMP + Diphosphate + Pantothenate (R02473, EC 6.3.2.1). Catalysed by pantoate--beta-alanine ligase: panC (PFL_5278).

[Reaction sequence 22]
(1) Dimethylallyl diphosphate + Isopentenyl diphosphate <=> Geranyl diphosphate. Dimethylallyl diphosphate + Isopentenyl diphosphate <=> Diphosphate + Geranyl diphosphate (R01658, EC 2.5.1.1). Catalysed by geranylgeranyl diphosphate synthase, type II: ispA (PFL_5509).
(2) Geranyl diphosphate + Isopentenyl diphosphate <=> trans,trans-Farnesyl diphosphate. Geranyl diphosphate + Isopentenyl diphosphate <=> Diphosphate + trans,trans-Farnesyl diphosphate (R02003, EC 2.5.1.10). Catalysed by geranylgeranyl diphosphate synthase, type II: ispA.
(3) trans,trans-Farnesyl diphosphate + Isopentenyl diphosphate <=> Geranylgeranyl diphosphate. trans,trans-Farnesyl diphosphate + Isopentenyl diphosphate <=> Diphosphate + Geranylgeranyl diphosphate (R02061, EC 2.5.1.29). Catalysed by geranylgeranyl diphosphate synthase, type II: ispA.

[Further reactions]
* 3-Oxo-OPC8-CoA <=> OPC6-CoA. OPC6-CoA + Acetyl-CoA <=> CoA + 3-Oxo-OPC8-CoA (R07891, EC 2.3.1.16). Catalysed by acetyl-CoA acyltransferase: PFL_1478, fadA (PFL_1941), PFL_4330.
* 3-Oxo-OPC6-CoA <=> OPC4-CoA. OPC4-CoA + Acetyl-CoA <=> CoA + 3-Oxo-OPC6-CoA (R07895, EC 2.3.1.16). Catalysed by acetyl-CoA acyltransferase: PFL_1478, fadA, PFL_4330.
* 3-Oxo-OPC4-CoA <=> (+)-7-Isojasmonic acid CoA. (+)-7-Isojasmonic acid CoA + Acetyl-CoA <=> CoA + 3-Oxo-OPC4-CoA (R07899, EC 2.3.1.16). Catalysed by acetyl-CoA acyltransferase: PFL_1478, fadA, PFL_4330.
* Acetyl-CoA <=> Acetoacetyl-CoA. 2 Acetyl-CoA <=> CoA + Acetoacetyl-CoA (R00238, EC 2.3.1.16, 2.3.1.9). Catalysed by acetyl-CoA C-acetyltransferase: PFL_0706, PFL_1478, PFL_1835, PFL_2321, PFL_2942, PFL_3066, PFL_3644, PFL_5283; acetyl-CoA acyltransferase: PFL_1478, fadA, PFL_4330.
* trans-Anhydromevalonate 5-phosphate <=> Isopentenyl phosphate. trans-Anhydromevalonate 5-phosphate <=> Isopentenyl phosphate + CO2 (R12895, EC 4.1.1.126). Catalysed by flavin prenyltransferase: PFL_5466.
* Chorismate <=> Isochorismate (R01717, EC 5.4.4.2). Catalysed by salicylate biosynthesis isochorismate synthase: pchA (PFL_3488).
* 1,4-Dihydroxy-2-naphthoyl-CoA <=> 1,4-Dihydroxy-2-naphthoate. 1,4-Dihydroxy-2-naphthoyl-CoA + H2O <=> 1,4-Dihydroxy-2-naphthoate + CoA (R07262, EC 3.1.2.28). Catalysed by 1,4-dihydroxy-2-naphthoyl-CoA hydrolase: ydiI (PFL_1745).
* 2-Phosphoglycolate <=> Glycolate. 2-Phosphoglycolate + H2O <=> Glycolate + Orthophosphate (R01334, EC 3.1.3.18). Catalysed by phosphoglycolate phosphatase: PFL_0048, PFL_1789, gph_2 (PFL_5630), PFL_6250.
* Glycolate + Oxygen <=> Glyoxylate + Hydrogen peroxide (R00475, EC 1.1.3.15). Catalysed by glycolate dehydrogenase FAD-linked subunit: glcD (PFL_2269); glycolate dehydrogenase FAD-binding subunit: glcE (PFL_2268); glycolate dehydrogenase iron-sulfur subunit: glcF (PFL_2267).
* Hydrogen peroxide <=> Oxygen. 2 Hydrogen peroxide <=> Oxygen + 2 H2O (R00009, EC 1.11.1.6). Catalysed by catalase: katE (PFL_0074), PFL_3946, katB (PFL_5358), katA (PFL_5556).
* Glyoxylate + L-Glutamate <=> 2-Oxoglutarate + Glycine. Glycine + 2-Oxoglutarate <=> Glyoxylate + L-Glutamate (R00372, EC 2.6.1.-). Catalysed by 2-aminoadipate transaminase: PFL_4362.
* Glycine <=> L-Serine. 5,10-Methylenetetrahydrofolate + Glycine + H2O <=> Tetrahydrofolate + L-Serine (R00945, EC 2.1.2.1). Catalysed by glycine hydroxymethyltransferase: glyA_1 (PFL_5028), glyA_2 (PFL_5346), glyA_3 (PFL_5729).
* Hydroxypyruvate <=> D-Glycerate. D-Glycerate + NAD+ <=> Hydroxypyruvate + NADH + H+ (R01388, EC 1.1.1.29, 1.1.1.81). Catalysed by glycerate dehydrogenase: hprA (PFL_5121); glyoxylate/hydroxypyruvate/2-ketogluconate reductase: ghrB2 (PFL_1001).
* Hydroxypyruvate <=> D-Glycerate. D-Glycerate + NADP+ <=> Hydroxypyruvate + NADPH + H+ (R01392, EC 1.1.1.79, 1.1.1.81). Catalysed by glyoxylate/hydroxypyruvate/2-ketogluconate reductase: ghrB2.
* Glycine <=> Ammonia. Glycine + Tetrahydrofolate + NAD+ <=> 5,10-Methylenetetrahydrofolate + Ammonia + CO2 + NADH + H+ (R01221, EC 1.4.1.27). Catalysed by glycine cleavage system P protein (glycine dehydrogenase): gcvP_1 (PFL_4641), gcvP_2 (PFL_5959); dihydrolipoyl dehydrogenase: lpdA_2 (PFL_0268), lpdA_1 (PFL_1720), bkdC (PFL_2531); glycine cleavage system T protein (aminomethyltransferase): gcvT_1 (PFL_4643), gcvT_2 (PFL_5962); glycine cleavage system H protein: gcvH_1 (PFL_4640), gcvH_2 (PFL_5961).
* L-Proline <=> L-Prolyl-[pcp]. L-Proline + Peptidyl-carrier protein + ATP <=> L-Prolyl-[pcp] + AMP + Diphosphate (R06746, EC 6.2.1.53). Catalysed by L-proline---[L-prolyl-carrier protein] ligase: pltF (PFL_2792).
* L-Prolyl-[pcp] <=> Pyrrole-2-carbonyl-[pcp]. L-Prolyl-[pcp] + 2 Electron-transferring flavoprotein <=> Pyrrole-2-carbonyl-[pcp] + 2 Reduced electron-transferring flavoprotein (R06747, EC 1.3.8.14). Catalysed by L-prolyl-PCP dehydrogenase: pltE (PFL_2791).
* Demethylmenaquinol <=> Menaquinol. Demethylmenaquinol + S-Adenosyl-L-methionine <=> Menaquinol + S-Adenosyl-L-homocysteine (R09736, EC 2.1.1.163). Catalysed by demethylmenaquinone methyltransferase / 2-methoxy-6-polyprenyl-1,4-benzoquinol methylase: ubiE.
* 3,4-Dihydroxy-L-phenylalanine <=> 4,5-seco-Dopa. 3,4-Dihydroxy-L-phenylalanine + Oxygen <=> 4,5-seco-Dopa (R08836, EC 1.13.11.-). Catalysed by 4,5-DOPA dioxygenase extradiol: PFL_4250.
* D-Fructose 6-phosphate <=> D-Mannose 6-phosphate. D-Mannose 6-phosphate <=> D-Fructose 6-phosphate (R00772, EC 5.3.1.8). Catalysed by mannose-1-phosphate guanylyltransferase / mannose-6-phosphate isomerase: algA (PFL_1013), pslB (PFL_4209), PFL_5483.
* D-Mannose 6-phosphate <=> D-Mannose 1-phosphate (R01818, EC 5.4.2.8). Catalysed by phosphomannomutase / phosphoglucomutase: algC (PFL_6054).
* D-Mannose 1-phosphate <=> GDP-mannose. GTP + D-Mannose 1-phosphate <=> Diphosphate + GDP-mannose (R00885, EC 2.7.7.13). Catalysed by mannose-1-phosphate guanylyltransferase / mannose-6-phosphate isomerase: algA, pslB, PFL_5483.
* Tetracycline <=> Chlortetracycline. Tetracycline + FADH2 + Cl- + Oxygen + H+ <=> Chlortetracycline + FAD + 2 H2O (R11478, EC 1.14.19.49). Catalysed by tetracycline 7-halogenase / FADH2 O2-dependent halogenase: pltM, pltD, prnC.
* Anthraniloyl-CoA <=> 2-Methylquinolin-4-ol. Anthraniloyl-CoA + 2 Malonyl-CoA <=> 2-Methylquinolin-4-ol + 3 CO2 + 3 CoA (R12049, EC 2.3.1.-). Catalysed by acyl carrier protein: PFL_0477, PFL_0478, acpP (PFL_1797).
* Indoleglycerol phosphate <=> Indole. Indoleglycerol phosphate <=> Indole + D-Glyceraldehyde 3-phosphate (R02340, EC 4.2.1.20). Catalysed by tryptophan synthase alpha chain: trpA; tryptophan synthase beta chain: trpB.
* L-Methionine <=> S-Adenosyl-L-methionine. Orthophosphate + Diphosphate + S-Adenosyl-L-methionine <=> ATP + L-Methionine + H2O (R00177, EC 2.5.1.6). Catalysed by S-adenosylmethionine synthetase: metK (PFL_5788).
* L-4-Hydroxyphenylglycine + L-Arginine + L-Serine <=> Nocardicin G. 5 ATP + 3 L-4-Hydroxyphenylglycine + L-Arginine + L-Serine + H2O <=> 5 AMP + 5 Diphosphate + Nocardicin G + L-4-Hydroxyphenylglycyl-L-arginine (R10880). Catalysed by MbtH protein: PFL_4178.
* Phosphoenolpyruvate <=> 3-Phosphonopyruvate (R00661, EC 5.4.2.9). Catalysed by phosphoenolpyruvate phosphomutase: aepX (PFL_2141).
* L-Arogenate <=> L-Phenylalanine. L-Arogenate <=> L-Phenylalanine + H2O + CO2 (R00691, EC 4.2.1.51, 4.2.1.91). Catalysed by cyclohexadienyl dehydratase: pheC; chorismate mutase / prephenate dehydratase: pheA.
* 3-Dehydroshikimate <=> 3,4-Dihydroxybenzoate. 3-Dehydroshikimate <=> 3,4-Dihydroxybenzoate + H2O (R01627, EC 4.2.1.118). Catalysed by 3-dehydroshikimate dehydratase: PFL_5385.
* L-Glutamate + L-Cysteine => gamma-L-Glutamyl-L-cysteine. ATP + L-Glutamate + L-Cysteine <=> ADP + Orthophosphate + gamma-L-Glutamyl-L-cysteine (R00894, EC 6.3.2.2). Catalysed by glutamate---cysteine ligase: gshA (PFL_0273).
* trans,trans-Farnesyl diphosphate <=> di-trans,poly-cis-Undecaprenyl diphosphate. trans,trans-Farnesyl diphosphate + 8 Isopentenyl diphosphate <=> di-trans,poly-cis-Undecaprenyl diphosphate + 8 Diphosphate (R06447, EC 2.5.1.31). Catalysed by undecaprenyl diphosphate synthase: uppS (PFL_1180).
* trans,trans-Farnesyl diphosphate <=> all-trans-Octaprenyl diphosphate. trans,trans-Farnesyl diphosphate + 5 Isopentenyl diphosphate <=> all-trans-Octaprenyl diphosphate + 5 Diphosphate (R09248, EC 2.5.1.90). Catalysed by octaprenyl-diphosphate synthase: PFL_5330.
* Acyl-carrier protein + Malonyl-CoA <=> Malonyl-[acyl-carrier protein]. Malonyl-CoA + Acyl-carrier protein <=> CoA + Malonyl-[acyl-carrier protein] (R01626, EC 2.3.1.39). Catalysed by [acyl-carrier-protein] S-malonyltransferase: fabD (PFL_1795).
* Acetyl-CoA <=> Malonyl-CoA. ATP + Acetyl-CoA + HCO3- <=> ADP + Orthophosphate + Malonyl-CoA (R00742, EC 6.4.1.2). Catalysed by acetyl-CoA carboxylase, biotin carboxylase subunit: accC_2 (PFL_0671), PFL_4549; acetyl-CoA carboxylase carboxyl transferase subunit alpha: accA (PFL_1192); acetyl-CoA carboxylase carboxyl transferase subunit beta: accD (PFL_2073); acetyl-CoA carboxylase biotin carboxyl carrier protein: accB (PFL_0672), PFL_4550.
* Acetaldehyde <=> Acetate. Acetaldehyde + NAD+ + H2O <=> Acetate + NADH + H+ (R00710, EC 1.2.1.3). Catalysed by aldehyde dehydrogenase (NAD+): xylC (PFL_3475), PFL_3648; alcohol / (R,R)-butanediol / aldehyde dehydrogenase: adh (PFL_4068).
* Acetate <=> Acetyl-CoA. ATP + Acetate + CoA <=> AMP + Diphosphate + Acetyl-CoA (R00235, EC 6.2.1.1). Catalysed by acetyl-CoA synthetase: PFL_3068, acsA_1 (PFL_4522), acsA_2 (PFL_5281).
* Propanoyl-CoA + Acetyl-CoA <=> 2-Methylacetoacetyl-CoA. Propanoyl-CoA + Acetyl-CoA <=> CoA + 2-Methylacetoacetyl-CoA (R00927, EC 2.3.1.16). Catalysed by acetyl-CoA acyltransferase: PFL_1478, fadA, PFL_4330.
* cis-beta-D-Glucosyl-2-hydroxycinnamate <=> cis-2-Hydroxycinnamate. cis-beta-D-Glucosyl-2-hydroxycinnamate + H2O <=> cis-2-Hydroxycinnamate + D-Glucose (R04998, EC 3.2.1.21). Catalysed by beta-glucosidase: bglX (PFL_1351).
* Acetaldehyde <=> Acetate. Acetaldehyde + NADP+ + H2O <=> Acetate + NADPH + H+ (R00711, EC 1.2.1.-). Catalysed by aldehyde dehydrogenase: pedI (PFL_2222), PFL_5469.
* Malonyl-CoA <=> Dodecanoyl-[acyl-carrier protein]. Malonyl-CoA + Acetyl-CoA <=> Dodecanoyl-[acyl-carrier protein] (R11671). Catalysed by 3-oxoacyl-[acyl-carrier protein] reductase: PFL_0252, PFL_0462, PFL_0705, PFL_1364, PFL_1365, fabG (PFL_1796), PFL_1850, PFL_2940, PFL_3223, PFL_3647, PFL_4842; enoyl-[acyl-carrier protein] reductase I: fabI (PFL_3306); [acyl-carrier-protein] S-malonyltransferase: fabD.
* 4-Hydroxybenzoyl-CoA <=> 4-Hydroxybenzoate. 4-Hydroxybenzoyl-CoA + H2O <=> 4-Hydroxybenzoate + CoA (R01301, EC 3.1.2.23). Catalysed by 4-hydroxybenzoyl-CoA thioesterase: ybgC (PFL_4762).
* L-Aspartate <=> Oxaloacetate. L-Aspartate + 2-Oxoglutarate <=> Oxaloacetate + L-Glutamate (R00355, EC 2.6.1.1). Catalysed by aspartate aminotransferase: PFL_2138; aspartate aminotransferase: PFL_1609.
* Oxaloacetate <=> Phosphoenolpyruvate. ATP + Oxaloacetate <=> ADP + Phosphoenolpyruvate + CO2 (R00341, EC 4.1.1.49). Catalysed by phosphoenolpyruvate carboxykinase (ATP): pckA (PFL_0284).
* Pyruvate <=> Phosphoenolpyruvate. ATP + Pyruvate + H2O <=> AMP + Phosphoenolpyruvate + Orthophosphate (R00199, EC 2.7.9.2). Catalysed by pyruvate, water dikinase: ppsA (PFL_1869).
* Pyruvate <=> Phosphoenolpyruvate. ATP + Pyruvate <=> ADP + Phosphoenolpyruvate (R00200, EC 2.7.1.40). Catalysed by pyruvate kinase: pyk_1 (PFL_1697), pyk_2 (PFL_4797).
* Pyruvate <=> Acetyl-CoA. Pyruvate + CoA + NAD+ <=> Acetyl-CoA + CO2 + NADH + H+ (R00209, EC 1.2.1.104). Catalysed by pyruvate dehydrogenase E1 component: aceE_2 (PFL_0509), aceE_1 (PFL_3977); dihydrolipoyl dehydrogenase: lpdA_2, lpdA_1, bkdC; pyruvate dehydrogenase E2 component (dihydrolipoyllysine-residue acetyltransferase): aceF (PFL_0508), acoC (PFL_2172).
* 4-Coumarate <=> 4-Hydroxystyrene. 4-Coumarate <=> 4-Hydroxystyrene + CO2 (R02952, EC 4.1.1.102). Catalysed by flavin prenyltransferase: PFL_5466.
* Sinapyl alcohol <=> Syringyl lignin (R03919, EC 1.11.1.21). Catalysed by catalase-peroxidase: katG (PFL_2690).
* Dopamine <=> 3,4-Dihydroxyphenylacetaldehyde. Dopamine + H2O + Oxygen <=> 3,4-Dihydroxyphenylacetaldehyde + Ammonia + Hydrogen peroxide (R04300, EC 1.4.3.4). Catalysed by monoamine oxidase: PFL_1384.
* L-Tyrosine <=> 3-(4-Hydroxyphenyl)pyruvate. L-Tyrosine + 2-Oxoglutarate <=> 3-(4-Hydroxyphenyl)pyruvate + L-Glutamate (R00734, EC 2.6.1.1, 2.6.1.57, 2.6.1.9). Catalysed by aspartate aminotransferase: PFL_2138; aspartate aminotransferase: PFL_1609; histidinol-phosphate aminotransferase: hisC_1, hisC_2; aromatic-amino-acid transaminase: PFL_2045.
* Coniferyl alcohol <=> Guaiacyl lignin (R02596, EC 1.11.1.21). Catalysed by catalase-peroxidase: katG.
* 4-Coumaryl alcohol <=> p-Hydroxyphenyl lignin (R04007, EC 1.11.1.21). Catalysed by catalase-peroxidase: katG.
* Dimethylallyl diphosphate <=> tRNA containing 6-isopentenyladenosine. Dimethylallyl diphosphate + tRNA adenine <=> Diphosphate + tRNA containing 6-isopentenyladenosine (R01122, EC 2.5.1.75). Catalysed by tRNA dimethylallyltransferase: miaA (PFL_0565).
* Dimethylallyl diphosphate <=> 1-Hydroxy-2-methyl-2-butenyl 4-diphosphate. Dimethylallyl diphosphate + 2 Oxidized ferredoxin + H2O <=> 1-Hydroxy-2-methyl-2-butenyl 4-diphosphate + 2 Reduced ferredoxin + 2 H+ (R08210, EC 1.17.7.4). Catalysed by 4-hydroxy-3-methylbut-2-en-1-yl diphosphate reductase: ispH.
* Menaquinone <=> Menaquinol. Menaquinone + H+ + NADH <=> Menaquinol + NAD+ (R02964, EC 1.6.5.2). Catalysed by NAD(P)H dehydrogenase (quinone): PFL_0765, PFL_2716, PFL_3429; NAD(P)H dehydrogenase (quinone): wrbA (PFL_4457).
* 2,3-Dihydroxybenzoate <=> Enterochelin. 6 ATP + 3 2,3-Dihydroxybenzoate + 3 L-Serine <=> Enterochelin + 6 AMP + 6 Diphosphate (R07644, EC 6.3.2.14). Catalysed by enterobactin synthetase component D / holo-[acyl-carrier protein] synthase: pcpS (PFL_4473).
* Isochorismate <=> Salicylate. Isochorismate <=> Salicylate + Pyruvate (R06602, EC 4.2.99.21). Catalysed by isochorismate pyruvate lyase: PFL_0353, pchB (PFL_3489).
* Phylloquinol <=> Phylloquinone. Phylloquinone + NADH + H+ <=> Phylloquinol + NAD+ (R03816, EC 1.6.5.2). Catalysed by NAD(P)H dehydrogenase (quinone): PFL_0765, PFL_2716, PFL_3429; NAD(P)H dehydrogenase (quinone): wrbA.
* L-Valine <=> 3-Methyl-2-oxobutanoic acid. L-Valine + Pyruvate <=> 3-Methyl-2-oxobutanoic acid + L-Alanine (R01215, EC 2.6.1.66). Catalysed by alanine-synthesizing transaminase: PFL_4247.
* L-Valine <=> 3-Methyl-2-oxobutanoic acid. L-Valine + H2O + NAD+ <=> 3-Methyl-2-oxobutanoic acid + Ammonia + NADH + H+ (R01434, EC 1.4.1.9). Catalysed by leucine dehydrogenase: ldh (PFL_0973).
* L-Isoleucine <=> (S)-3-Methyl-2-oxopentanoic acid. L-Isoleucine + NAD+ + H2O <=> (S)-3-Methyl-2-oxopentanoic acid + Ammonia + NADH + H+ (R02196, EC 1.4.1.9). Catalysed by leucine dehydrogenase: ldh.
* 2-Oxoglutarate <=> Succinyl-CoA. 2-Oxoglutarate + CoA + NAD+ <=> Succinyl-CoA + CO2 + NADH + H+ (R08549, EC 1.2.1.105). Catalysed by 2-oxoglutarate dehydrogenase E1 component: sucA (PFL_1718); dihydrolipoyl dehydrogenase: lpdA_2, lpdA_1, bkdC; 2-oxoglutarate dehydrogenase E2 component (dihydrolipoamide succinyltransferase): sucB (PFL_1719).
* L-Glutamate <=> 2-Oxoglutarate. 2 L-Glutamate + NADP+ <=> L-Glutamine + 2-Oxoglutarate + NADPH + H+ (R00114, EC 1.4.1.13). Catalysed by glutamate synthase (NADPH) large chain: gltB (PFL_0453); glutamate synthase (NADPH) small chain: gltD (PFL_0454).
* L-Glutamate <=> L-Glutamyl 5-phosphate. ATP + L-Glutamate <=> ADP + L-Glutamyl 5-phosphate (R00239, EC 2.7.2.11). Catalysed by glutamate 5-kinase: proB (PFL_5326).
* L-Glutamate <=> N-Acetyl-L-glutamate. Acetyl-CoA + L-Glutamate <=> CoA + N-Acetyl-L-glutamate (R00259, EC 2.3.1.1). Catalysed by glutamate N-acetyltransferase / amino-acid N-acetyltransferase: argJ (PFL_4780); amino-acid N-acetyltransferase: argA (PFL_5941).
* N-Acetyl-L-glutamate <=> N-Acetyl-L-glutamate 5-phosphate. ATP + N-Acetyl-L-glutamate <=> ADP + N-Acetyl-L-glutamate 5-phosphate (R02649, EC 2.7.2.8). Catalysed by acetylglutamate kinase: argB (PFL_6055).
* L-Glutamate + L-Aspartate 4-semialdehyde <=> 2-Oxoglutarate + L-2,4-Diaminobutanoate (R06977, EC 2.6.1.76). Catalysed by diaminobutyrate-2-oxoglutarate transaminase: pvdH (PFL_4179), ectB (PFL_4988).
* Uroporphyrinogen I <=> Coproporphyrinogen I. Uroporphyrinogen I <=> Coproporphyrinogen I + 4 CO2 (R04972, EC 4.1.1.37). Catalysed by uroporphyrinogen decarboxylase: hemE.
* Protoporphyrin <=> Magnesium protoporphyrin. ATP + Protoporphyrin + Magnesium cation + H2O <=> ADP + Orthophosphate + Magnesium protoporphyrin + 2 H+ (R03877, EC 6.6.1.1). Catalysed by magnesium chelatase subunit I: bchI (PFL_3653).
* Heme <=> Heme O. Heme + H2O + trans,trans-Farnesyl diphosphate <=> Heme O + Diphosphate (R07411, EC 2.5.1.141). Catalysed by heme o synthase: cyoE_2 (PFL_0069), cyoE_1 (PFL_5033).
* Heme O <=> Heme A. Heme O + H2O + 2 Acceptor <=> Heme A + 2 Reduced acceptor (R07412, EC 1.17.99.9). Catalysed by heme a synthase: PFL_0068.
* Heme <=> Biliverdin-IX-delta. Heme + 3 Reduced acceptor + 3 Oxygen <=> Biliverdin-IX-delta + CO + Fe2+ + 3 Acceptor + 3 H2O (R11816, EC 1.14.99.58). Catalysed by heme oxygenase (biliverdin-IX-beta and delta-forming): hemO (PFL_4628); heme oxygenase (biliverdin-IX-beta and delta-forming): PFL_4841.
* 3-Phospho-D-glycerate <=> 3-Phospho-D-glyceroyl phosphate. ATP + 3-Phospho-D-glycerate <=> ADP + 3-Phospho-D-glyceroyl phosphate (R01512, EC 2.7.2.3). Catalysed by phosphoglycerate kinase: pgk (PFL_5784).
* 3-Phospho-D-glycerate <=> 3-Phosphonooxypyruvate. 3-Phospho-D-glycerate + NAD+ <=> 3-Phosphonooxypyruvate + NADH + H+ (R01513, EC 1.1.1.95). Catalysed by D-3-phosphoglycerate dehydrogenase / 2-oxoglutarate reductase: serA (PFL_5911).
* Glycine <=> Hydrogen cyanide. Glycine + 2 Acceptor <=> Hydrogen cyanide + CO2 + 2 Reduced acceptor (R05704, EC 1.4.99.5). Catalysed by hydrogen cyanide synthase HcnA: hcnA (PFL_2577); hydrogen cyanide synthase HcnB: hcnB (PFL_2578); hydrogen cyanide synthase HcnC: hcnC (PFL_2579).
* L-Serine <=> Pyruvate. L-Serine <=> Pyruvate + Ammonia (R00220, EC 4.3.1.17, 4.3.1.19). Catalysed by L-serine dehydratase: sdaB (PFL_0979), tdcG (PFL_4642), sdaA (PFL_5761); threonine dehydratase: ilvA_1 (PFL_3098), PFL_3440, ilvA_2 (PFL_5905).
* L-Serine <=> O-Phospho-L-serine. O-Phospho-L-serine + H2O <=> L-Serine + Orthophosphate (R00582, EC 3.1.3.3). Catalysed by phosphoserine phosphatase: serB (PFL_0551); phosphoserine / homoserine phosphotransferase: thrH.
* O-Phospho-L-serine <=> 3-Phosphonooxypyruvate. O-Phospho-L-serine + 2-Oxoglutarate <=> 3-Phosphonooxypyruvate + L-Glutamate (R04173, EC 2.6.1.52). Catalysed by phosphoserine aminotransferase: serC (PFL_4313).
* L-Cystathionine <=> L-Homocysteine. L-Cystathionine + H2O <=> L-Homocysteine + Ammonia + Pyruvate (R01286, EC 4.4.1.13). Catalysed by cysteine-S-conjugate beta-lyase: PFL_3470.
* L-Homocysteine <=> L-Methionine. 5-Methyltetrahydrofolate + L-Homocysteine <=> Tetrahydrofolate + L-Methionine (R00946, EC 2.1.1.13). Catalysed by 5-methyltetrahydrofolate--homocysteine methyltransferase: metH (PFL_3662).
* 2-(2'-Methylthio)ethylmalic acid <=> 3-(2'-Methylthio)ethylmalic acid (R08620, EC 4.2.1.170). Catalysed by 3-isopropylmalate/(R)-2-methylmalate dehydratase large subunit: leuC.
* 2-Oxo-5-methylthiopentanoic acid <=> Homomethionine. 2-Oxo-5-methylthiopentanoic acid + L-Amino acid <=> Homomethionine + 2-Oxo acid (R08622, EC 2.6.1.-). Catalysed by branched-chain amino acid aminotransferase: ilvE.
* L-Homocysteine <=> L-Methionine. 5-Methyltetrahydropteroyltri-L-glutamate + L-Homocysteine <=> Tetrahydropteroyltri-L-glutamate + L-Methionine (R04405, EC 2.1.1.14). Catalysed by 5-methyltetrahydropteroyltriglutamate--homocysteine methyltransferase: metE (PFL_2404), PFL_3511.
* D-Glycerate <=> 2-Phospho-D-glycerate. D-Glycerate + ATP <=> 2-Phospho-D-glycerate + ADP (R08572, EC 2.7.1.165). Catalysed by glycerate 2-kinase: glxK (PFL_3378); glycerate 2-kinase: ttuD (PFL_1698).
* 2-Phospho-D-glycerate <=> Phosphoenolpyruvate. 2-Phospho-D-glycerate <=> Phosphoenolpyruvate + H2O (R00658, EC 4.2.1.11). Catalysed by enolase 1/2/3: eno (PFL_1196).
* 2-Phospho-D-glycerate <=> 3-Phospho-D-glycerate (R01518, EC 5.4.2.12). Catalysed by 2,3-bisphosphoglycerate-independent phosphoglycerate mutase: gpmI (PFL_0371).
* Ammonia <=> Carbamoyl phosphate. ATP + Ammonia + HCO3- <=> ADP + Carbamoyl phosphate + H2O (R00150, EC 2.7.2.2). Catalysed by carbamate kinase: arcC (PFL_4637).
* Ammonia <=> L-Glutamine. L-Glutamine + H2O <=> L-Glutamate + Ammonia (R00256, EC 3.5.1.2, 3.5.1.38, 6.3.5.5). Catalysed by glutaminase: glsA (PFL_3159); carbamoyl-phosphate synthase large subunit: carB; carbamoyl-phosphate synthase small subunit: carA; glutamin-(asparagin-)ase: ansB (PFL_2099).
* L-Proline <=> (S)-1-Pyrroline-5-carboxylate. L-Proline + NAD+ <=> (S)-1-Pyrroline-5-carboxylate + NADH + H+ (R01248, EC 1.5.1.2). Catalysed by pyrroline-5-carboxylate reductase: proC (PFL_5839).
* L-Proline <=> (S)-1-Pyrroline-5-carboxylate. L-Proline + NADP+ <=> (S)-1-Pyrroline-5-carboxylate + NADPH + H+ (R01251, EC 1.5.1.2). Catalysed by pyrroline-5-carboxylate reductase: proC.
* L-Proline <=> (S)-1-Pyrroline-5-carboxylate. L-Proline + Quinone <=> (S)-1-Pyrroline-5-carboxylate + Hydroquinone (R01253, EC 1.5.5.2). Catalysed by RHH-type transcriptional regulator, proline utilization regulon repressor / proline dehydrogenase / delta 1-pyrroline-5-carboxylate dehydrogenase: putA (PFL_0495).
* ATP + Glycerol <=> ADP + sn-Glycerol 3-phosphate (R00847, EC 2.7.1.30). Catalysed by glycerol kinase: PFL_0499, glpK (PFL_4868).
* Links D-Glyceraldehyde and D-Glycerate. D-Glyceraldehyde + NAD+ + H2O <=> D-Glycerate + NADH + H+ (R01752, EC 1.2.1.3). Catalysed by aldehyde dehydrogenase (NAD+): xylC, PFL_3648.
* Links Triacylglycerol and 1,2-Diacyl-sn-glycerol. Triacylglycerol + H2O <=> 1,2-Diacyl-sn-glycerol + Fatty acid (R02250, EC 3.1.1.3). Catalysed by triacylglycerol lipase: lipA (PFL_0617).
* CDP-diacylglycerol <=> Phosphatidylserine. CDP-diacylglycerol + L-Serine <=> CMP + Phosphatidylserine (R01800, EC 2.7.8.8). Catalysed by CDP-diacylglycerol---serine O-phosphatidyltransferase: pssA_2 (PFL_3260); CDP-diacylglycerol---serine O-phosphatidyltransferase: pssA_1 (PFL_5252).
* Phosphatidylserine <=> Phosphatidylethanolamine. Phosphatidylserine <=> Phosphatidylethanolamine + CO2 (R02055, EC 4.1.1.65). Catalysed by phosphatidylserine decarboxylase: psd (PFL_0552).
* Phosphatidate <=> CDP-diacylglycerol. CTP + Phosphatidate <=> Diphosphate + CDP-diacylglycerol (R01799, EC 2.7.7.41). Catalysed by phosphatidate cytidylyltransferase: cdsA_1 (PFL_1181), cdsA_2 (PFL_6200).
* CDP-diacylglycerol <=> Phosphatidylcholine. CDP-diacylglycerol + Choline <=> CMP + Phosphatidylcholine (R05794, EC 2.7.8.24). Catalysed by phosphatidylcholine synthase: pcs (PFL_4055).
* Phosphatidate <=> 1-Acyl-sn-glycerol 3-phosphate. Phosphatidate + CoA <=> 1-Acyl-sn-glycerol 3-phosphate + Acyl-CoA (R02241, EC 2.3.1.51). Catalysed by 1-acyl-sn-glycerol-3-phosphate acyltransferase: PFL_0011, PFL_1839.
* Phosphatidylcholine <=> 1,2-Diacyl-sn-glycerol. Phosphatidylcholine + H2O <=> 1,2-Diacyl-sn-glycerol + Choline phosphate (R01312, EC 3.1.4.3). Catalysed by phospholipase C: PFL_3126.
* 1,2-Diacyl-sn-glycerol <=> Phosphatidate. ATP + 1,2-Diacyl-sn-glycerol <=> ADP + Phosphatidate (R02240, EC 2.7.1.107). Catalysed by diacylglycerol kinase (ATP): dgkA (PFL_1239).
* Phosphatidylethanolamine <=> 1,2-Diacyl-sn-glycerol. Phosphatidylethanolamine + H2O <=> 1,2-Diacyl-sn-glycerol + Ethanolamine phosphate (R02052, EC 3.1.4.3). Catalysed by phospholipase C: PFL_3126.
* ADP <=> ATP. ATP + NDP <=> ADP + Nucleoside triphosphate (R00331, EC 2.7.4.6). Catalysed by nucleoside-diphosphate kinase: ndk (PFL_4958).
* L-Glutamate 5-semialdehyde <=> L-Glutamyl 5-phosphate. L-Glutamate 5-semialdehyde + Orthophosphate + NADP+ <=> L-Glutamyl 5-phosphate + NADPH + H+ (R03313, EC 1.2.1.41). Catalysed by glutamate-5-semialdehyde dehydrogenase: proA (PFL_5456).
* N-Acetyl-L-glutamate 5-semialdehyde <=> N-Acetyl-L-glutamate 5-phosphate. N-Acetyl-L-glutamate 5-semialdehyde + Orthophosphate + NADP+ <=> N-Acetyl-L-glutamate 5-phosphate + NADPH + H+ (R03443, EC 1.2.1.38). Catalysed by N-acetyl-gamma-glutamyl-phosphate reductase: argC (PFL_5611).
* L-Ornithine <=> Putrescine. L-Ornithine <=> Putrescine + CO2 (R00670, EC 4.1.1.17). Catalysed by ornithine decarboxylase: speC (PFL_0867).
* S-Adenosylmethioninamine + Putrescine <=> Spermidine. S-Adenosylmethioninamine + Putrescine <=> 5'-Methylthioadenosine + Spermidine (R01920, EC 2.5.1.16). Catalysed by spermidine synthase: PFL_2841.

This pathway is Biosynthesis of secondary metabolites - Pseudomonas protegens Pf-5.
KEGG pathway pfl01110
